One subsystem of AGORA2 Salmonella enterica subsp enterica serovar Typhimurium str STm2, a genome-scale metabolic model of Salmonella enterica subsp enterica serovar Typhimurium str STm2, version 2.01: 8 reactions and 8 genes.

1. N-Acetyl-D-galactosaminyl-(N-acetylneuraminyl)-D-galactosyl-D-glucosylceramide Hydrolase
   N-Acetyl-D-galactosaminyl-1,4-beta-N-acetylneuraminyl-2,3-alpha-D- galactosyl-1,4-beta-D-glucosylceramide + H2O <=> N-acetylneuraminate + GA2  (cytosol)
   Genes: WP_000871560.1 or B572_RS03820

2. (N-Acetylneuraminyl)-D-galactosyl-D-glucosylceramide hydrolase
   beta-D-Galactosyl-1,4-beta-D-glucosylceramide + N-acetylneuraminate <=> alpha-N-acetylneuraminosyl-(2->3)-beta-D-galactosyl-(1->4)-beta-D-glucosylceramide(1-) + H2O  (cytosol)
   Genes: WP_000871560.1 or B572_RS03820

3. Sialidase, Cytosol (Neu2)
   N-acetylneuraminosyl-D-galactosyl-N-acetyl-D-galactosaminyl-(N-acetylneuraminosyl)-D-galactosyl-D-glucosylceramide dianion + H2O => N-acetylneuraminate + ganglioside GM1  (cytosol)
   Genes: B572_RS03820 or WP_000871560.1

4. Serine C-Palmitoyltransferase, EC 2.3.1.50
   H+ + Palmitoyl-CoA (n-C16:0CoA) + L-serine => (2S)-1-hydroxy-3-oxooctadecan-2-aminium + CO2 + CoA  (cytosol)
   Genes: WP_001292799.1 or WP_000867323.1 or WP_000149714.1

5. S-Adenosyl-L-Methionine:Methylethanolamine Phosphate N-Methyltransferase, EC 2.1.1.103
   N-methylethanolaminium phosphate(1-) + S-Adenosyl-L-methionine <=> Phosphodimethylethanolamine + S-Adenosyl-L-homocysteine + 2 H+  (cytosol)
   Genes: WP_000138962.1

6. S-Adenosyl-L-Methionine:Phosphodimethylethanolamine N-Methyltransferase, EC 2.1.1.103
   Phosphodimethylethanolamine + S-Adenosyl-L-methionine <=> S-Adenosyl-L-homocysteine + choline phosphate(1-)  (cytosol)
   Genes: WP_000138962.1

7. Sphingomyelin Phosphodiesterase, EC 3.1.4.12
   H2O + sphingomyelin betaine => choline phosphate(1-) + N-acylsphingosine + H+  (cytosol)
   Genes: B572_RS07090

8. Sphingomyelin Synthase (Homo Sapiens)
   N-acylsphingosine + Phosphatidylcholine => diglyceride + sphingomyelin betaine  (cytosol)
   Genes: WP_000458893.1

Genes: WP_000871560.1, B572_RS03820, B572_RS07090, WP_001292799.1, WP_000867323.1, WP_000149714.1, WP_000458893.1, WP_000138962.1

Subsystem: Sphingolipid metabolism